Carbon fixation in photosynthetic organisms - Bacillus thuringiensis serovar thuringiensis IS5056
KEGG pathway btht00710
Organism: Bacillus thuringiensis serovar thuringiensis IS5056 (Prokaryotes > Bacteria > Bacilli > Bacillus)
The steps and any description are KEGG's general ones. This genome's genes are matched to them by orthology.
Only part of this genome's gene assignments is listed here.
Class: Metabolism > Energy metabolism

Reductive pentose phosphate cycle (Calvin cycle) (module M00165, partly present)
(1) CO2 + D-Ribulose 1,5-bisphosphate => 3-Phospho-D-glycerate. Reaction R00024.
(2) 3-Phospho-D-glycerate => 3-Phospho-D-glyceroyl phosphate. ATP + 3-Phospho-D-glycerate <=> ADP + 3-Phospho-D-glyceroyl phosphate (R01512, EC 2.7.2.3). Catalysed by phosphoglycerate kinase: H175_ch5248.
(3) 3-Phospho-D-glyceroyl phosphate => D-Glyceraldehyde 3-phosphate. D-Glyceraldehyde 3-phosphate + Orthophosphate + NAD+ <=> 3-Phospho-D-glyceroyl phosphate + NADH + H+ (R01061, EC 1.2.1.12, 1.2.1.59). Catalysed by glyceraldehyde 3-phosphate dehydrogenase (phosphorylating): H175_ch5249; glyceraldehyde-3-phosphate dehydrogenase (NAD(P)+) (phosphorylating): H175_ch4676. Alternatively: D-Glyceraldehyde 3-phosphate + Orthophosphate + NADP+ <=> 3-Phospho-D-glyceroyl phosphate + NADPH + H+ (R01063, EC 1.2.1.59). Catalysed by glyceraldehyde-3-phosphate dehydrogenase (NAD(P)+) (phosphorylating): H175_ch4676.
(4) D-Glyceraldehyde 3-phosphate <=> Glycerone phosphate (R01015, EC 5.3.1.1). Catalysed by triosephosphate isomerase (TIM): H175_ch5247.
(5) D-Glyceraldehyde 3-phosphate + Glycerone phosphate => D-Fructose 1,6-bisphosphate. D-Fructose 1,6-bisphosphate <=> Glycerone phosphate + D-Glyceraldehyde 3-phosphate (R01068, EC 4.1.2.13). Catalysed by fructose-bisphosphate aldolase, class II: H175_ch5464.
(6) D-Fructose 1,6-bisphosphate => D-Fructose 6-phosphate. D-Fructose 1,6-bisphosphate + H2O <=> D-Fructose 6-phosphate + Orthophosphate (R00762, EC 3.1.3.11). Catalysed by fructose-1,6-bisphosphatase II: H175_ch5103, H175_ch5462.
(7) D-Fructose 6-phosphate + D-Glyceraldehyde 3-phosphate <=> D-Erythrose 4-phosphate + D-Xylulose 5-phosphate (R01067, EC 2.2.1.1). Catalysed by transketolase: H175_ch3357.
(8) D-Erythrose 4-phosphate + Glycerone phosphate => Sedoheptulose 1,7-bisphosphate. Sedoheptulose 1,7-bisphosphate <=> Glycerone phosphate + D-Erythrose 4-phosphate (R01829, EC 4.1.2.13). Catalysed by fructose-bisphosphate aldolase, class II: H175_ch5464.
(9) From the product of step 7: D-Erythrose 4-phosphate + D-Fructose 6-phosphate => Sedoheptulose 7-phosphate + D-Glyceraldehyde 3-phosphate. Reaction R08575.
(10) From the product of step 8: Sedoheptulose 1,7-bisphosphate => Sedoheptulose 7-phosphate. Reaction R01845.
(11) Sedoheptulose 7-phosphate + D-Glyceraldehyde 3-phosphate <=> D-Ribose 5-phosphate + D-Xylulose 5-phosphate (R01641, EC 2.2.1.1). Catalysed by transketolase: H175_ch3357.
(12) D-Ribose 5-phosphate => D-Ribulose 5-phosphate. Reaction R01056.
(13) From the product of step 11: D-Xylulose 5-phosphate => D-Ribulose 5-phosphate. Reaction R01529.
(14) D-Ribulose 5-phosphate => D-Ribulose 1,5-bisphosphate. Reaction R01523.

Further reactions
* Oxaloacetate => (S)-Malate. (S)-Malate + NAD+ <=> Oxaloacetate + NADH + H+ (R00342, EC 1.1.1.37). Catalysed by malate dehydrogenase: H175_ch4686.
* Oxaloacetate => Phosphoenolpyruvate. ATP + Oxaloacetate <=> ADP + Phosphoenolpyruvate + CO2 (R00341, EC 4.1.1.49). Catalysed by phosphoenolpyruvate carboxykinase (ATP): H175_ch4867.
